0_base (AuReMe/MeneVal): enterobacterial common antigen biosynthesis
Organism: an organism or community that the file does not name
7 reactions and 8 genes.
The model file names no subsystems; reactions are grouped by the subsystem or pathway that their identifiers have in BiGG, VMH, KEGG or MetaCyc, so a group may be only a fragment of its pathway.

1. Undecaprenyl-phosphate alpha-N-acetylglucosaminyltransferase
   di-trans,octa-cis-undecaprenyl phosphate + UDP-N-acetyl-α-D-glucosamine -> UMP + α-D-GlcNAc-PP-Und  (cytosol)
   Genes: c4704

2. Probable UDP-N-acetyl-D-mannosaminuronic acid transferase
   UDP-N-acetyl-α-D-mannosaminuronate + α-D-GlcNAc-PP-Und -> UDP + β-D-ManNAcA-(1→4)-α-D-GlcNAc-PP-Und + H+  (cytosol)
   Genes: c4716

3. 4-alpha-L-fucosyltransferase
   β-D-ManNAcA-(1→4)-α-D-GlcNAc-PP-Und + dTDP-4-acetamido-α-D-fucose -> α-D-Fuc4NAc-(1→4)-β-D-ManNAcA-(1→4)-GlcNAc-PP-Und + H+ + dTDP  (cytosol)
   Genes: (c4715) or (c4714)

4. dTDP-4-amino-4,6-dideoxy-D-galactose:2-oxoglutarate aminotransferase
   2-oxoglutarate + dTDP-4-amino-4,6-dideoxy-α-D-galactose <-> L-glutamate + dTDP-4-dehydro-6-deoxy-α-D-glucopyranose  (cytosol)
   Genes: c4711

5. dTDP-4-amino-4,6-dideoxy-D-glucose acetyltransferase
   acetyl-CoA + dTDP-4-amino-4,6-dideoxy-α-D-galactose -> dTDP-4-acetamido-α-D-fucose + coenzyme A + H+  (cytosol)
   Genes: c4710

6. UDP-N-acetylglucosamine 2-epimerase
   UDP-N-acetyl-α-D-glucosamine <-> UDP-N-acetyl-α-D-mannosamine  (cytosol)
   Genes: c4706

7. UDP-N-acetyl-D-mannosamine dehydrogenase
   H2O + 2 NAD+ + UDP-N-acetyl-α-D-mannosamine -> 3 H+ + UDP-N-acetyl-α-D-mannosaminuronate + 2 NADH  (cytosol)
   Genes: c4707